DNA replication - Ralstonia solanacearum CFBP2957
KEGG pathway rsc03030
Organism: Ralstonia solanacearum CFBP2957 (Prokaryotes > Bacteria > Betaproteobacteria > Ralstonia)
Projected from a reference pathway through KEGG orthologs, so not all of it need apply to this organism.
Class: Genetic Information Processing > Replication and repair

A complex network of interacting proteins and enzymes is required for DNA replication. Generally, DNA replication follows a multistep enzymatic pathway. At the DNA replication fork, a DNA helicase (DnaB or MCM complex) precedes the DNA synthetic machinery and unwinds the duplex parental DNA in cooperation with the SSB or RPA. On the leading strand, replication occurs continuously in a 5 to 3 direction, whereas on the lagging strand, DNA replication occurs discontinuously by synthesis and joining of short Okazaki fragments. In prokaryotes, the leading strand replication apparatus consists of a DNA polymerase (pol III core), a sliding clamp (beta), and a clamp loader (gamma delta complex). The DNA primase (DnaG) is needed to form RNA primers. Normally, during replication of the lagging-strand DNA template, an RNA primer is removed either by an RNase H or by the 5 to 3 exonuclease activity of DNA pol I, and the DNA ligase joins the Okazaki fragments. In eukaryotes, three DNA polymerases (alpha, delta, and epsilon) have been identified. DNA primase forms a permanent complex with DNA polymerase alpha. PCNA and RFC function as a clamp and a clamp loader. FEN 1 and RNase H1 remove the RNA from the Okazaki fragments and DNA ligase I joins the DNA.

## Genes
- dnaQ (RCFBP_11460): DNA polymerase III epsilon subunit [K02342; EC 2.7.7.7]
- dnaE (RCFBP_11190): DNA polymerase III, alpha subunit [K02337; EC 2.7.7.7]
- dnaX (RCFBP_20242): DNA polymerase III subunits gamma and tau [K02343; EC 2.7.7.7]
- holB (RCFBP_11790): DNA polymerase III, delta' subunit [K02341; EC 2.7.7.7]
- holA (RCFBP_10708): DNA-directed DNA polymerase, delta subunit [K02340; EC 2.7.7.7]
- holC (RCFBP_11012): DNA polymerase III chi subunit [K02339; EC 2.7.7.7]
- dnaN (RCFBP_10002): DNA polymerase III, beta-subunit [K02338; EC 2.7.7.7]
- dnaB (RCFBP_20115): replicative DNA helicase [K02314; EC 5.6.2.3]
- dnaG (RCFBP_11178): DNA primase [K02316; EC 2.7.7.101]
- ssb (RCFBP_21065): ssDNA-binding protein, controls activity of RecBCD nuclease [K03111]
- rnhA (RCFBP_11492): Ribonuclease H (RNase H) [K03469; EC 3.1.26.4]
- rnhB (RCFBP_20015): Ribonuclease HII (RNase HII) [K03470; EC 3.1.26.4]
- polA (RCFBP_11162): DNA polymerase I (POL I) [K02335; EC 2.7.7.7]
- ligA (RCFBP_20035): DNA ligase [K01972; EC 6.5.1.2]
